Pathway: Biosynthesis of secondary metabolites - Paenibacillus chitinolyticus (part 2 of 3)
KEGG pathway pchi01110
Organism: Paenibacillus chitinolyticus (Prokaryotes > Bacteria > Bacilli > Paenibacillus)
Projected from a reference pathway through KEGG orthologs, so not all of it need apply to this organism.

[Ornithine-ammonia cycle (module M00978, partly present)]
(5) N-(L-Arginino)succinate <=> L-Arginine. N-(L-Arginino)succinate <=> Fumarate + L-Arginine (R01086, EC 4.3.2.1). Catalysed by argininosuccinate lyase: argH (PC41400_02790), argH (PC41400_24725).
(6) L-Arginine <=> CO2 + Ammonia. Reaction R13308. No gene is listed for this step.

[Glyoxylate cycle (module M00012, partly present)]
(1) Acetyl-CoA + Oxaloacetate <=> Citrate. Citrate + CoA <=> Acetyl-CoA + H2O + Oxaloacetate (R00351, EC 2.3.3.5). Catalysed by 2-methylcitrate synthase: PC41400_08720.
(2) Citrate <=> cis-Aconitate. Citrate <=> cis-Aconitate + H2O (R01325, EC 4.2.1.3). Catalysed by aconitate hydratase A / 2-methylisocitrate dehydratase: acnA (PC41400_27565).
(3) cis-Aconitate <=> Isocitrate. Isocitrate <=> cis-Aconitate + H2O (R01900, EC 4.2.1.3). Catalysed by aconitate hydratase A / 2-methylisocitrate dehydratase: acnA.
(4) Isocitrate <=> Glyoxylate. Reaction R00479. No gene is listed for this step.
(5) Acetyl-CoA + Glyoxylate => (S)-Malate. Reaction R00472 or R00473 then R10612. No gene is listed for this step.
(6) (S)-Malate <=> Oxaloacetate. (S)-Malate + NAD+ <=> Oxaloacetate + NADH + H+ (R00342, EC 1.1.1.37). Catalysed by malate dehydrogenase: mdh (PC41400_08730).

[Phenylalanine biosynthesis, chorismate => phenylpyruvate => phenylalanine (module M00024, partly present)]
(1) Chorismate <=> Prephenate (R01715, EC 5.4.99.5). Catalysed by chorismate mutase: aroH (PC41400_11810); chorismate mutase: PC41400_24340; 3-deoxy-7-phosphoheptulonate synthase / chorismate mutase: PC41400_15555.
(2) Prephenate <=> Phenylpyruvate. Prephenate <=> Phenylpyruvate + H2O + CO2 (R01373, EC 4.2.1.51). Catalysed by prephenate dehydratase: PC41400_24320.
(3) Phenylpyruvate <=> L-Phenylalanine. L-Phenylalanine + 2-Oxoglutarate <=> Phenylpyruvate + L-Glutamate (R00694, EC 2.6.1.1, 2.6.1.9). Catalysed by histidinol-phosphate aminotransferase: hisC, PC41400_11845; aspartate aminotransferase: PC41400_08655.

[Further reactions]
  3-Oxo-OPC8-CoA <=> OPC6-CoA. OPC6-CoA + Acetyl-CoA <=> CoA + 3-Oxo-OPC8-CoA (R07891, EC 2.3.1.16). Catalysed by acetyl-CoA acyltransferase: PC41400_20875.
  3-Oxo-OPC6-CoA <=> OPC4-CoA. OPC4-CoA + Acetyl-CoA <=> CoA + 3-Oxo-OPC6-CoA (R07895, EC 2.3.1.16). Catalysed by acetyl-CoA acyltransferase: PC41400_20875.
  3-Oxo-OPC4-CoA <=> (+)-7-Isojasmonic acid CoA. (+)-7-Isojasmonic acid CoA + Acetyl-CoA <=> CoA + 3-Oxo-OPC4-CoA (R07899, EC 2.3.1.16). Catalysed by acetyl-CoA acyltransferase: PC41400_20875.
  Acetyl-CoA <=> Acetoacetyl-CoA. 2 Acetyl-CoA <=> CoA + Acetoacetyl-CoA (R00238, EC 2.3.1.16, 2.3.1.9). Catalysed by acetyl-CoA C-acetyltransferase: PC41400_26940; acetyl-CoA acyltransferase: PC41400_20875.
  trans-Anhydromevalonate 5-phosphate <=> Isopentenyl phosphate. trans-Anhydromevalonate 5-phosphate <=> Isopentenyl phosphate + CO2 (R12895, EC 4.1.1.126). Catalysed by flavin prenyltransferase: PC41400_11775, PC41400_18635.
  (5S,6S)-6-Amino-5-hydroxycyclohexa-1,3-diene-1-carboxylate <=> (1R,6S)-6-Amino-5-oxocyclohex-2-ene-1-carboxylate (R09707, EC 5.3.3.17). Catalysed by trans-2,3-dihydro-3-hydroxyanthranilate isomerase: PC41400_06825.
  Chorismate <=> Isochorismate (R01717, EC 5.4.4.2). Catalysed by isochorismate synthase: PC41400_19025.
  2-Phosphoglycolate <=> Glycolate. 2-Phosphoglycolate + H2O <=> Glycolate + Orthophosphate (R01334, EC 3.1.3.18). Catalysed by phosphoglycolate phosphatase: PC41400_07615, PC41400_08515, PC41400_13895.
  Glycolate + Oxygen <=> Glyoxylate + Hydrogen peroxide (R00475, EC 1.1.3.15). Catalysed by glycolate dehydrogenase FAD-linked subunit: PC41400_06045; glycolate dehydrogenase iron-sulfur subunit: PC41400_06050.
  Hydrogen peroxide <=> Oxygen. 2 Hydrogen peroxide <=> Oxygen + 2 H2O (R00009, EC 1.11.1.6). Catalysed by catalase: PC41400_05690, PC41400_09415, PC41400_16380, PC41400_18260.
  Glyoxylate + L-Glutamate <=> 2-Oxoglutarate + Glycine. Glycine + 2-Oxoglutarate <=> Glyoxylate + L-Glutamate (R00372, EC 2.6.1.-). Catalysed by 2-aminoadipate transaminase: PC41400_05870.
  Glycine <=> L-Serine. 5,10-Methylenetetrahydrofolate + Glycine + H2O <=> Tetrahydrofolate + L-Serine (R00945, EC 2.1.2.1). Catalysed by glycine hydroxymethyltransferase: PC41400_02380, PC41400_10430.
  Glycine <=> Ammonia. Glycine + Tetrahydrofolate + NAD+ <=> 5,10-Methylenetetrahydrofolate + Ammonia + CO2 + NADH + H+ (R01221, EC 1.4.1.27). Catalysed by glycine cleavage system P protein (glycine dehydrogenase) subunit 1: PC41400_05275; glycine cleavage system P protein (glycine dehydrogenase) subunit 2: PC41400_05280; dihydrolipoyl dehydrogenase: lpdA (PC41400_11365), lpdA (PC41400_17940), lpdA (PC41400_24000); glycine cleavage system H protein: gcvH (PC41400_05885), gcvH (PC41400_26400).
  Demethylmenaquinol <=> Menaquinol. Demethylmenaquinol + S-Adenosyl-L-methionine <=> Menaquinol + S-Adenosyl-L-homocysteine (R09736, EC 2.1.1.163). Catalysed by demethylmenaquinone methyltransferase / 2-methoxy-6-polyprenyl-1,4-benzoquinol methylase: PC41400_11765, PC41400_19185.
  4-Hydroxybenzoate + all-trans-Polyprenyl diphosphate <=> 4-Hydroxy-3-polyprenylbenzoate. all-trans-Polyprenyl diphosphate + 4-Hydroxybenzoate <=> 4-Hydroxy-3-polyprenylbenzoate + Diphosphate (R05000, EC 2.5.1.39). Catalysed by 4-hydroxybenzoate polyprenyltransferase: PC41400_11770.
  4-Hydroxy-3-polyprenylbenzoate <=> 2-Polyprenylphenol. 2-Polyprenylphenol + CO2 <=> 4-Hydroxy-3-polyprenylbenzoate (R04985, EC 4.1.1.98). Catalysed by 4-hydroxy-3-polyprenylbenzoate decarboxylase: PC41400_11315; flavin prenyltransferase: PC41400_11775, PC41400_18635.
  2-Methoxy-6-all-trans-polyprenyl-1,4-benzoquinol <=> 5-Methoxy-2-methyl-3-(all-trans-polyprenyl)benzene-1,4-diol. S-Adenosyl-L-methionine + 2-Methoxy-6-all-trans-polyprenyl-1,4-benzoquinol <=> S-Adenosyl-L-homocysteine + 5-Methoxy-2-methyl-3-(all-trans-polyprenyl)benzene-1,4-diol (R09737, EC 2.1.1.201). Catalysed by demethylmenaquinone methyltransferase / 2-methoxy-6-polyprenyl-1,4-benzoquinol methylase: PC41400_11765, PC41400_19185.
  D-Fructose 6-phosphate <=> D-Mannose 6-phosphate. D-Mannose 6-phosphate <=> D-Fructose 6-phosphate (R00772, EC 5.3.1.8). Catalysed by mannose-6-phosphate isomerase: PC41400_05790.
  D-Mannose 1-phosphate <=> GDP-mannose. GTP + D-Mannose 1-phosphate <=> Diphosphate + GDP-mannose (R00885, EC 2.7.7.13). Catalysed by mannose-1-phosphate guanylyltransferase: PC41400_20070.
  L-Galactose <=> L-Galactono-1,4-lactone. L-Galactose + NAD+ <=> L-Galactono-1,4-lactone + NADH + H+ (R07675, EC 1.1.1.122). Catalysed by D-threo-aldose 1-dehydrogenase: PC41400_10540.
  Tetracycline <=> Chlortetracycline. Tetracycline + FADH2 + Cl- + Oxygen + H+ <=> Chlortetracycline + FAD + 2 H2O (R11478, EC 1.14.19.49). Catalysed by tetracycline 7-halogenase / FADH2 O2-dependent halogenase: PC41400_07730.
  Glycine <=> 5-Aminolevulinate. Succinyl-CoA + Glycine <=> 5-Aminolevulinate + CoA + CO2 (R00830, EC 2.3.1.37). Catalysed by 5-aminolevulinate synthase: hemA (PC41400_15435).
  Anthraniloyl-CoA <=> 2-Methylquinolin-4-ol. Anthraniloyl-CoA + 2 Malonyl-CoA <=> 2-Methylquinolin-4-ol + 3 CO2 + 3 CoA (R12049, EC 2.3.1.-). Catalysed by acyl carrier protein: PC41400_06535, PC41400_06640, PC41400_07740, PC41400_17040, PC41400_21890.
  Indoleglycerol phosphate <=> Indole. Indoleglycerol phosphate <=> Indole + D-Glyceraldehyde 3-phosphate (R02340, EC 4.2.1.20). Catalysed by tryptophan synthase alpha chain: PC41400_11840; tryptophan synthase beta chain: trpB.
  L-Methionine <=> S-Adenosyl-L-methionine. Orthophosphate + Diphosphate + S-Adenosyl-L-methionine <=> ATP + L-Methionine + H2O (R00177, EC 2.5.1.6). Catalysed by S-adenosylmethionine synthetase: PC41400_02610.
  Phosphoenolpyruvate <=> 3-Phosphonopyruvate (R00661, EC 5.4.2.9). Catalysed by phosphoenolpyruvate phosphomutase: aepX (PC41400_18315).
  3-Phosphonopyruvate <=> Phosphonoacetaldehyde. 3-Phosphonopyruvate <=> Phosphonoacetaldehyde + CO2 (R04053, EC 4.1.1.82). Catalysed by phosphonopyruvate decarboxylase: aepY (PC41400_18310).
  D-Glucose 1-phosphate <=> ADP-glucose. ATP + D-Glucose 1-phosphate <=> Diphosphate + ADP-glucose (R00948, EC 2.7.7.27). Catalysed by glucose-1-phosphate adenylyltransferase: PC41400_12120, PC41400_12300, glgD (PC41400_12305).
  Amylose <=> Starch (R02110, EC 2.4.1.18). Catalysed by 1,4-alpha-glucan branching enzyme: PC41400_12295; 1,4-alpha-glucan branching enzyme: PC41400_05895.
  L-Serine <=> O-Acetyl-L-serine. L-Serine + Acetyl-CoA <=> O-Acetyl-L-serine + CoA (R00586, EC 2.3.1.30). Catalysed by serine O-acetyltransferase: cysE (PC41400_29260).
  Monodechloroaminopyrrolnitrin <=> Aminopyrrolnitrin. Monodechloroaminopyrrolnitrin + FADH2 + Cl- + Oxygen + H+ <=> Aminopyrrolnitrin + FAD + 2 H2O (R11106, EC 1.14.19.-). Catalysed by tetracycline 7-halogenase / FADH2 O2-dependent halogenase: PC41400_07730.
  Fe-coproporphyrin III <=> Heme. Fe-coproporphyrin III + 2 Hydrogen peroxide <=> Heme + 2 CO2 + 4 H2O (R11522, EC 1.3.98.5). Catalysed by hydrogen peroxide-dependent heme synthase: PC41400_25470.
  L-Arogenate <=> L-Phenylalanine. L-Arogenate <=> L-Phenylalanine + H2O + CO2 (R00691, EC 4.2.1.51). Catalysed by prephenate dehydratase: PC41400_24320.
  2-Amino-4,5-dihydroxy-6-oxo-7-(phosphooxy)heptanoate <=> 3-Amino-4-hydroxybenzoate. 2-Amino-4,5-dihydroxy-6-oxo-7-(phosphooxy)heptanoate <=> 3-Amino-4-hydroxybenzoate + Orthophosphate + 2 H2O (R10469, EC 4.1.99.20). Catalysed by 3-amino-4-hydroxybenzoic acid synthase: PC41400_02280.
  trans,trans-Farnesyl diphosphate <=> di-trans,poly-cis-Undecaprenyl diphosphate. trans,trans-Farnesyl diphosphate + 8 Isopentenyl diphosphate <=> di-trans,poly-cis-Undecaprenyl diphosphate + 8 Diphosphate (R06447, EC 2.5.1.31). Catalysed by undecaprenyl diphosphate synthase: PC41400_21260.
  trans,trans-Farnesyl diphosphate <=> all-trans-Heptaprenyl diphosphate. trans,trans-Farnesyl diphosphate + 4 Isopentenyl diphosphate <=> all-trans-Heptaprenyl diphosphate + 4 Diphosphate (R09247, EC 2.5.1.30). Catalysed by heptaprenyl diphosphate synthase component 1: PC41400_11760; heptaprenyl diphosphate synthase component 2: PC41400_11785.
  Acyl-carrier protein + Malonyl-CoA <=> Malonyl-[acyl-carrier protein]. Malonyl-CoA + Acyl-carrier protein <=> CoA + Malonyl-[acyl-carrier protein] (R01626, EC 2.3.1.39). Catalysed by [acyl-carrier-protein] S-malonyltransferase: PC41400_13830, fabD (PC41400_13840), fabD (PC41400_14110), fabD (PC41400_17290), fabD (PC41400_21900).
  Acetyl-CoA <=> Malonyl-CoA. ATP + Acetyl-CoA + HCO3- <=> ADP + Orthophosphate + Malonyl-CoA (R00742, EC 6.4.1.2). Catalysed by acetyl-CoA carboxylase, biotin carboxylase subunit: accC (PC41400_11155); acetyl-CoA carboxylase carboxyl transferase subunit alpha: PC41400_08685; acetyl-CoA carboxylase carboxyl transferase subunit beta: PC41400_08680; acetyl-CoA carboxylase biotin carboxyl carrier protein: accB (PC41400_11150).
  Acetaldehyde <=> Acetate. Acetaldehyde + NAD+ + H2O <=> Acetate + NADH + H+ (R00710, EC 1.2.1.3). Catalysed by aldehyde dehydrogenase (NAD+): PC41400_12520, PC41400_24350.
  Acetate <=> Acetyl-CoA. ATP + Acetate + CoA <=> AMP + Diphosphate + Acetyl-CoA (R00235, EC 6.2.1.1). Catalysed by acetyl-CoA synthetase: PC41400_19525, PC41400_22295.
  Propanoyl-CoA + Acetyl-CoA <=> 2-Methylacetoacetyl-CoA. Propanoyl-CoA + Acetyl-CoA <=> CoA + 2-Methylacetoacetyl-CoA (R00927, EC 2.3.1.16). Catalysed by acetyl-CoA acyltransferase: PC41400_20875.
  cis-beta-D-Glucosyl-2-hydroxycinnamate <=> cis-2-Hydroxycinnamate. cis-beta-D-Glucosyl-2-hydroxycinnamate + H2O <=> cis-2-Hydroxycinnamate + D-Glucose (R04998, EC 3.2.1.21). Catalysed by beta-glucosidase: PC41400_03880, PC41400_16735, PC41400_16785.
  Malonyl-CoA <=> Dodecanoyl-[acyl-carrier protein]. Malonyl-CoA + Acetyl-CoA <=> Dodecanoyl-[acyl-carrier protein] (R11671). Catalysed by 3-oxoacyl-[acyl-carrier protein] reductase: PC41400_01255, PC41400_01385, PC41400_01460, PC41400_06635, PC41400_09525, PC41400_15425, PC41400_15995, PC41400_16095, PC41400_19580, PC41400_21100, PC41400_21895, fabG (PC41400_25545); enoyl-[acyl-carrier protein] reductase I: PC41400_27540; [acyl-carrier-protein] S-malonyltransferase: PC41400_13830, fabD.
  L-Aspartate <=> Oxaloacetate. L-Aspartate + 2-Oxoglutarate <=> Oxaloacetate + L-Glutamate (R00355, EC 2.6.1.1). Catalysed by aspartate aminotransferase: PC41400_08655.
  sn-Glycerol 1-phosphate <=> Heptaprenylglyceryl phosphate. sn-Glycerol 1-phosphate + all-trans-Heptaprenyl diphosphate <=> Heptaprenylglyceryl phosphate + Diphosphate (R12699, EC 2.5.1.-). Catalysed by heptaprenylglyceryl phosphate synthase: PC41400_02955.
  Heptaprenylglycerol <=> Diacetylheptaprenylglycerol. Heptaprenylglycerol + 2 Acetyl-CoA <=> Diacetylheptaprenylglycerol + 2 CoA (R12701, EC 2.3.1.-). Catalysed by heptaprenylglycerol acetyltransferase: PC41400_03430.
  Pyruvate <=> Phosphoenolpyruvate. ATP + Pyruvate <=> ADP + Phosphoenolpyruvate (R00200, EC 2.7.1.40). Catalysed by pyruvate kinase: pyk (PC41400_08690), pyk (PC41400_14000).
  Pyruvate <=> Acetyl-CoA. Pyruvate + CoA + NAD+ <=> Acetyl-CoA + CO2 + NADH + H+ (R00209, EC 1.2.1.104). Catalysed by pyruvate dehydrogenase E1 component subunit alpha: pdhA (PC41400_24015); pyruvate dehydrogenase E1 component subunit beta: PC41400_24010; dihydrolipoyl dehydrogenase: lpdA; pyruvate dehydrogenase E2 component (dihydrolipoyllysine-residue acetyltransferase): PC41400_24005.
  Pyruvate <=> Acetyl-CoA. 2 Reduced ferredoxin + Acetyl-CoA + CO2 + 2 H+ <=> 2 Oxidized ferredoxin + Pyruvate + CoA (R01196, EC 1.2.7.11). Catalysed by 2-oxoglutarate/2-oxoacid ferredoxin oxidoreductase subunit alpha: PC41400_21025; 2-oxoglutarate/2-oxoacid ferredoxin oxidoreductase subunit beta: PC41400_21020.
  4-Coumarate <=> 4-Hydroxystyrene. 4-Coumarate <=> 4-Hydroxystyrene + CO2 (R02952, EC 4.1.1.102). Catalysed by flavin prenyltransferase: PC41400_11775, PC41400_18635.
  L-Tyrosine <=> 3-(4-Hydroxyphenyl)pyruvate. L-Tyrosine + 2-Oxoglutarate <=> 3-(4-Hydroxyphenyl)pyruvate + L-Glutamate (R00734, EC 2.6.1.1, 2.6.1.9). Catalysed by histidinol-phosphate aminotransferase: hisC, PC41400_11845; aspartate aminotransferase: PC41400_08655.
  Dimethylallyl diphosphate <=> tRNA containing 6-isopentenyladenosine. Dimethylallyl diphosphate + tRNA adenine <=> Diphosphate + tRNA containing 6-isopentenyladenosine (R01122, EC 2.5.1.75). Catalysed by tRNA dimethylallyltransferase: PC41400_13005.
  Dimethylallyl diphosphate <=> 1-Hydroxy-2-methyl-2-butenyl 4-diphosphate. Dimethylallyl diphosphate + 2 Oxidized ferredoxin + H2O <=> 1-Hydroxy-2-methyl-2-butenyl 4-diphosphate + 2 Reduced ferredoxin + 2 H+ (R08210, EC 1.17.7.4). Catalysed by 4-hydroxy-3-methylbut-2-en-1-yl diphosphate reductase: PC41400_07245.
  Chorismate <=> 3-[(1-Carboxyvinyl)oxy]benzoate. Chorismate <=> 3-[(1-Carboxyvinyl)oxy]benzoate + H2O (R10666, EC 4.2.1.151). Catalysed by chorismate dehydratase: PC41400_11780.
  3-[(1-Carboxyvinyl)oxy]benzoate <=> 6-Amino-6-deoxyfutalosine. S-Adenosyl-L-methionine + 3-[(1-Carboxyvinyl)oxy]benzoate + H2O <=> 6-Amino-6-deoxyfutalosine + L-Methionine + HCO3- (R10667, EC 2.5.1.120). Catalysed by aminodeoxyfutalosine synthase: PC41400_25520.
  Dehypoxanthine futalosine <=> Cyclic dehypoxanthine futalosine. Dehypoxanthine futalosine + S-Adenosyl-L-methionine <=> Cyclic dehypoxanthine futalosine + 5'-Deoxyadenosine + L-Methionine (R08588, EC 1.21.98.1). Catalysed by cyclic dehypoxanthinyl futalosine synthase: mqnC (PC41400_07165).
  Cyclic dehypoxanthine futalosine <=> 1,4-Dihydroxy-6-naphthoate. Cyclic dehypoxanthine futalosine <=> 1,4-Dihydroxy-6-naphthoate + Glycerone (R08589, EC 4.1.99.29). Catalysed by 5,8-dihydroxy-2-naphthoate synthase: PC41400_26730.
  Menaquinone <=> Menaquinol. Menaquinone + H+ + NADH <=> Menaquinol + NAD+ (R02964, EC 1.6.5.2). Catalysed by NAD(P)H dehydrogenase (quinone): PC41400_20680; NAD(P)H dehydrogenase (quinone): PC41400_13575.
  Futalosine <=> Dehypoxanthine futalosine. Futalosine + H2O <=> Dehypoxanthine futalosine + Hypoxanthine (R08587, EC 3.2.2.26). Catalysed by futalosine hydrolase: PC41400_26725.
  Isochorismate <=> (2S,3S)-2,3-Dihydro-2,3-dihydroxybenzoate. Isochorismate + H2O <=> (2S,3S)-2,3-Dihydro-2,3-dihydroxybenzoate + Pyruvate (R03037, EC 3.3.2.1). Catalysed by bifunctional isochorismate lyase / aryl carrier protein: PC41400_19015.
  (2S,3S)-2,3-Dihydro-2,3-dihydroxybenzoate <=> 2,3-Dihydroxybenzoate. (2S,3S)-2,3-Dihydro-2,3-dihydroxybenzoate + NAD+ <=> 2,3-Dihydroxybenzoate + NADH + H+ (R01505, EC 1.3.1.28). Catalysed by 2,3-dihydro-2,3-dihydroxybenzoate dehydrogenase: PC41400_19030.
  2,3-Dihydroxybenzoate <=> Enterochelin. 6 ATP + 3 2,3-Dihydroxybenzoate + 3 L-Serine <=> Enterochelin + 6 AMP + 6 Diphosphate (R07644, EC 6.3.2.14). Catalysed by bifunctional isochorismate lyase / aryl carrier protein: PC41400_19015; 2,3-dihydroxybenzoate---[aryl-carrier protein] ligase: PC41400_19020.
  Phylloquinol <=> Phylloquinone. Phylloquinone + NADH + H+ <=> Phylloquinol + NAD+ (R03816, EC 1.6.5.2). Catalysed by NAD(P)H dehydrogenase (quinone): PC41400_20680; NAD(P)H dehydrogenase (quinone): PC41400_13575.
  2-Oxoglutarate <=> Succinyl-CoA. 2 Reduced ferredoxin + Succinyl-CoA + CO2 + 2 H+ <=> 2 Oxidized ferredoxin + 2-Oxoglutarate + CoA (R01197, EC 1.2.7.11, 1.2.7.3). Catalysed by 2-oxoglutarate/2-oxoacid ferredoxin oxidoreductase subunit alpha: PC41400_21025; 2-oxoglutarate/2-oxoacid ferredoxin oxidoreductase subunit beta: PC41400_21020.
  2-Oxoglutarate <=> Succinyl-CoA. 2-Oxoglutarate + CoA + NAD+ <=> Succinyl-CoA + CO2 + NADH + H+ (R08549, EC 1.2.1.105). Catalysed by 2-oxoglutarate dehydrogenase E1 component: PC41400_19880; dihydrolipoyl dehydrogenase: lpdA; 2-oxoglutarate dehydrogenase E2 component (dihydrolipoamide succinyltransferase): PC41400_19875.
  L-Glutamate <=> 2-Oxoglutarate. 2 L-Glutamate + NADP+ <=> L-Glutamine + 2-Oxoglutarate + NADPH + H+ (R00114, EC 1.4.1.13). Catalysed by glutamate synthase (NADPH) large chain: PC41400_04830; glutamate synthase (NADPH) small chain: PC41400_04835.
  L-Glutamate <=> L-Glutamyl 5-phosphate. ATP + L-Glutamate <=> ADP + L-Glutamyl 5-phosphate (R00239, EC 2.7.2.11). Catalysed by glutamate 5-kinase: PC41400_12070.
  L-Glutamate <=> N-Acetyl-L-glutamate. Acetyl-CoA + L-Glutamate <=> CoA + N-Acetyl-L-glutamate (R00259, EC 2.3.1.1). Catalysed by amino-acid N-acetyltransferase: PC41400_23410; glutamate N-acetyltransferase / amino-acid N-acetyltransferase: PC41400_02765.
  N-Acetyl-L-glutamate <=> N-Acetyl-L-glutamate 5-phosphate. ATP + N-Acetyl-L-glutamate <=> ADP + N-Acetyl-L-glutamate 5-phosphate (R02649, EC 2.7.2.8). Catalysed by acetylglutamate kinase: argB (PC41400_02770).
  L-Glutamate + L-Aspartate 4-semialdehyde <=> 2-Oxoglutarate + L-2,4-Diaminobutanoate (R06977, EC 2.6.1.76). Catalysed by diaminobutyrate-2-oxoglutarate transaminase: ectB (PC41400_14100).
  Uroporphyrinogen I <=> Coproporphyrinogen I. Uroporphyrinogen I <=> Coproporphyrinogen I + 4 CO2 (R04972, EC 4.1.1.37). Catalysed by uroporphyrinogen decarboxylase: PC41400_24605.
  Coproporphyrinogen III <=> Coproporphyrin III. Coproporphyrinogen III + 3 Oxygen <=> Coproporphyrin III + 3 Hydrogen peroxide (R04178, EC 1.3.3.15). Catalysed by protoporphyrinogen/coproporphyrinogen III oxidase: PC41400_24595.
  Heme <=> Heme O. Heme + H2O + trans,trans-Farnesyl diphosphate <=> Heme O + Diphosphate (R07411, EC 2.5.1.141). Catalysed by heme o synthase: PC41400_25645.
  Heme <=> 5-Oxo-delta-bilirubin. Heme + 5 Reduced acceptor + 4 Oxygen <=> 5-Oxo-delta-bilirubin + Fe2+ + Formaldehyde + 5 Acceptor + 4 H2O (R10468, EC 1.14.99.48). Catalysed by heme oxygenase (staphylobilin-producing): PC41400_13760, PC41400_26280.
  3-Phospho-D-glycerate <=> 3-Phospho-D-glyceroyl phosphate. ATP + 3-Phospho-D-glycerate <=> ADP + 3-Phospho-D-glyceroyl phosphate (R01512, EC 2.7.2.3). Catalysed by phosphoglycerate kinase: pgk (PC41400_03545).
  3-Phospho-D-glycerate <=> 3-Phosphonooxypyruvate. 3-Phospho-D-glycerate + NAD+ <=> 3-Phosphonooxypyruvate + NADH + H+ (R01513, EC 1.1.1.95). Catalysed by D-3-phosphoglycerate dehydrogenase / 2-oxoglutarate reductase: PC41400_11600.
  L-Serine <=> Pyruvate. L-Serine <=> Pyruvate + Ammonia (R00220, EC 4.3.1.17, 4.3.1.19). Catalysed by L-serine dehydratase: sdaAA (PC41400_23865), sdaAB (PC41400_23870); threonine dehydratase: PC41400_00215.
  L-Serine <=> O-Phospho-L-serine. O-Phospho-L-serine + H2O <=> L-Serine + Orthophosphate (R00582, EC 3.1.3.3). Catalysed by phosphoserine phosphatase: PC41400_13095.
  O-Phospho-L-serine <=> 3-Phosphonooxypyruvate. O-Phospho-L-serine + 2-Oxoglutarate <=> 3-Phosphonooxypyruvate + L-Glutamate (R04173, EC 2.6.1.52). Catalysed by phosphoserine aminotransferase: PC41400_07340.
  L-Cystathionine <=> L-Homocysteine. L-Cystathionine + H2O <=> L-Homocysteine + Ammonia + Pyruvate (R01286, EC 4.4.1.13). Catalysed by cysteine-S-conjugate beta-lyase: PC41400_07160; cysteine-S-conjugate beta-lyase: PC41400_17240.
  L-Homocysteine <=> L-Methionine. 5-Methyltetrahydrofolate + L-Homocysteine <=> Tetrahydrofolate + L-Methionine (R00946, EC 2.1.1.13). Catalysed by 5-methyltetrahydrofolate--homocysteine methyltransferase: metH (PC41400_13130); methionine synthase / methylenetetrahydrofolate reductase (NADH): PC41400_22145.
  2-(2'-Methylthio)ethylmalic acid <=> 3-(2'-Methylthio)ethylmalic acid (R08620, EC 4.2.1.170). Catalysed by 3-isopropylmalate/(R)-2-methylmalate dehydratase large subunit: leuC.
  2-Oxo-5-methylthiopentanoic acid <=> Homomethionine. 2-Oxo-5-methylthiopentanoic acid + L-Amino acid <=> Homomethionine + 2-Oxo acid (R08622, EC 2.6.1.-). Catalysed by branched-chain amino acid aminotransferase: ilvE.
  L-Homocysteine <=> L-Methionine. 5-Methyltetrahydropteroyltri-L-glutamate + L-Homocysteine <=> Tetrahydropteroyltri-L-glutamate + L-Methionine (R04405, EC 2.1.1.14). Catalysed by 5-methyltetrahydropteroyltriglutamate--homocysteine methyltransferase: PC41400_10450, metE (PC41400_16345).
  D-Glycerate <=> 2-Phospho-D-glycerate. D-Glycerate + ATP <=> 2-Phospho-D-glycerate + ADP (R08572, EC 2.7.1.165). Catalysed by glycerate 2-kinase: PC41400_15245.
  2-Phospho-D-glycerate <=> Phosphoenolpyruvate. 2-Phospho-D-glycerate <=> Phosphoenolpyruvate + H2O (R00658, EC 4.2.1.11). Catalysed by enolase 1/2/3: PC41400_03560.
  2-Phospho-D-glycerate <=> 3-Phospho-D-glycerate (R01518, EC 5.4.2.11, 5.4.2.12). Catalysed by 2,3-bisphosphoglycerate-dependent phosphoglycerate mutase: PC41400_19140; 2,3-bisphosphoglycerate-independent phosphoglycerate mutase: PC41400_03555; 2,3-bisphosphoglycerate-dependent phosphoglycerate mutase: PC41400_11865, PC41400_23695; 2,3-bisphosphoglycerate-independent phosphoglycerate mutase: PC41400_17535.
  Ammonia <=> L-Glutamine. L-Glutamine + H2O <=> L-Glutamate + Ammonia (R00256, EC 3.5.1.2, 6.3.5.5). Catalysed by glutaminase: glsA (PC41400_20000); carbamoyl-phosphate synthase large subunit: PC41400_22665; carbamoyl-phosphate synthase small subunit: PC41400_22670; phosphoribosylformylglycinamidine synthase subunit PurQ / glutaminase: PC41400_27350.
  L-Proline <=> (S)-1-Pyrroline-5-carboxylate. L-Proline + NAD+ <=> (S)-1-Pyrroline-5-carboxylate + NADH + H+ (R01248, EC 1.5.1.2). Catalysed by pyrroline-5-carboxylate reductase: proC (PC41400_12060).
  L-Proline <=> (S)-1-Pyrroline-5-carboxylate. L-Proline + NADP+ <=> (S)-1-Pyrroline-5-carboxylate + NADPH + H+ (R01251, EC 1.5.1.2). Catalysed by pyrroline-5-carboxylate reductase: proC.
  L-Proline <=> (S)-1-Pyrroline-5-carboxylate. L-Proline + Quinone <=> (S)-1-Pyrroline-5-carboxylate + Hydroquinone (R01253, EC 1.5.5.2). Catalysed by proline dehydrogenase: PC41400_26590.
  ATP + Glycerol <=> ADP + sn-Glycerol 3-phosphate (R00847, EC 2.7.1.30). Catalysed by glycerol kinase: glpK (PC41400_22535).
  Links D-Glyceraldehyde and D-Glycerate. D-Glyceraldehyde + NAD+ + H2O <=> D-Glycerate + NADH + H+ (R01752, EC 1.2.1.3). Catalysed by aldehyde dehydrogenase (NAD+): PC41400_12520, PC41400_24350.
  CDP-diacylglycerol <=> Phosphatidylserine. CDP-diacylglycerol + L-Serine <=> CMP + Phosphatidylserine (R01800, EC 2.7.8.8). Catalysed by CDP-diacylglycerol---serine O-phosphatidyltransferase: pssA (PC41400_29290).
  Phosphatidylserine <=> Phosphatidylethanolamine. Phosphatidylserine <=> Phosphatidylethanolamine + CO2 (R02055, EC 4.1.1.65). Catalysed by phosphatidylserine decarboxylase: psd (PC41400_25205).
  Phosphatidate <=> CDP-diacylglycerol. CTP + Phosphatidate <=> Diphosphate + CDP-diacylglycerol (R01799, EC 2.7.7.41). Catalysed by phosphatidate cytidylyltransferase: PC41400_21255.
  Phosphatidate <=> 1-Acyl-sn-glycerol 3-phosphate. Phosphatidate + CoA <=> 1-Acyl-sn-glycerol 3-phosphate + Acyl-CoA (R02241, EC 2.3.1.51). Catalysed by 1-acyl-sn-glycerol-3-phosphate acyltransferase: PC41400_11660.
  1,2-Diacyl-sn-glycerol <=> Phosphatidate. ATP + 1,2-Diacyl-sn-glycerol <=> ADP + Phosphatidate (R02240, EC 2.7.1.107). Catalysed by diacylglycerol kinase (ATP): PC41400_00665, PC41400_27285.
  ADP <=> ATP. ATP + NDP <=> ADP + Nucleoside triphosphate (R00331, EC 2.7.4.6). Catalysed by nucleoside-diphosphate kinase: PC41400_11790.
